Transport, Golgi membrane in Yarrowia lipolytica CLIB122
Subsystem of Model Exported from COBRA Toolbox (Ampholyt/ppa-yli-comparison), a genome-scale metabolic model of Yarrowia lipolytica CLIB122. It holds 6 reactions.

reaction | equation | compartment | EC | gene rule | PMID
H2O transport, cytoplasm-Golgi membrane | H2O (m32) ⇌ H2O (m1619) | cytoplasm | - | - | -
phosphate transport, cytoplasm-Golgi membrane | phosphate (m35) ⇌ phosphate (m1620) | cytoplasm | - | - | -
H+ transport, cytoplasm-Golgi membrane | H+_p+1 (m10) ⇌ H+_p+1 (m871) | cytoplasm | - | - | -
carbon dioxide transport, cytoplasm-Golgi membrane | carbon dioxide (m82) ⇌ carbon dioxide (m873) | cytoplasm | - | - | -
ATP transport, cytoplasm-Golgi membrane | ATP (m141) ⇌ ATP (m1621) | cytoplasm | - | - | -
ADP transport, cytoplasm-Golgi membrane | ADP (m143) ⇌ ADP (m1622) | cytoplasm | - | - | -